One subsystem of The Consensus Genome-Scale Metabolic Model of Yeast (hongzhonglu/digital_cell_course), a genome-scale metabolic model of Saccharomyces cerevisiae S288C: 96 reactions and 12 genes.

reaction | equation | compartment | EC | gene rule | PMID
glycerol-3-phosphatase | glycerol 3-phosphate + H2O -> glycerol + phosphate | cytoplasm | 3.1.3.21 | GPP2 [YER062C] or GPP1 [YIL053W] | -
glycerol-3-phosphate acyltransferase (16:0), ER membrane | 2 H+ + palmitoyl-CoA + glycerol 3-phosphate -> CoA + 1-acyl-sn-glycerol 3-phosphate (16:0) | endoplasmic reticulum membrane | 2.3.1.15, 2.3.1.42 | SCT1 [YBL011W] or GPT2 [YKR067W] | 22345606
1-acyl-sn-glycerol-3-phosphate acyltransferase (1-16:0, 2-16:1), ER membrane | palmitoleoyl-CoA(4-) + 1-acyl-sn-glycerol 3-phosphate (16:0) -> CoA + phosphatidate (1-16:0, 2-16:1) | endoplasmic reticulum membrane | 2.3.1.23, 2.3.1.51 | ALE1 [YOR175C] | 22345606
1-acyl-sn-glycerol-3-phosphate acyltransferase (1-16:0, 2-18:1), ER membrane | oleoyl-CoA + 1-acyl-sn-glycerol 3-phosphate (16:0) -> CoA + phosphatidate (1-16:0, 2-18:1) | endoplasmic reticulum membrane | 2.3.1.23, 2.3.1.51 | SLC1 [YDL052C] or ALE1 [YOR175C] | 22345606
glycerol-3-phosphate acyltransferase (16:1), ER membrane | 2 H+ + palmitoleoyl-CoA(4-) + glycerol 3-phosphate -> CoA + 1-acyl-sn-glycerol 3-phosphate (16:1) | endoplasmic reticulum membrane | 2.3.1.15, 2.3.1.42 | SCT1 [YBL011W] or GPT2 [YKR067W] | 22345606
1-acyl-sn-glycerol-3-phosphate acyltransferase (1-16:1, 2-16:1), ER membrane | palmitoleoyl-CoA(4-) + 1-acyl-sn-glycerol 3-phosphate (16:1) -> CoA + phosphatidate (1-16:1, 2-16:1) | endoplasmic reticulum membrane | 2.3.1.23, 2.3.1.51 | ALE1 [YOR175C] | 22345606
PA phosphatase (1-16:1, 2-16:1), ER membrane | H2O + phosphatidate (1-16:1, 2-16:1) -> 2 H+ + phosphate + diglyceride (1-16:1, 2-16:1) | endoplasmic reticulum membrane | 3.1.3.4 | PAH1 [YMR165C] | 22345606
diacylglycerol acyltransferase (1-16:1, 2-16:1, 3-16:0), ER membrane | palmitoyl-CoA + diglyceride (1-16:1, 2-16:1) -> CoA + triglyceride (1-16:1, 2-16:1, 3-16:0) | endoplasmic reticulum membrane | 2.3.1.20, 2.3.1.22, 2.3.1.26 | ARE1 [YCR048W] or ARE2 [YNR019W] or DGA1 [YOR245C] | 22345606
diacylglycerol acyltransferase (1-16:1, 2-16:1, 3-16:1), ER membrane | palmitoleoyl-CoA(4-) + diglyceride (1-16:1, 2-16:1) -> CoA + triglyceride (1-16:1, 2-16:1, 3-16:1) | endoplasmic reticulum membrane | 2.3.1.20, 2.3.1.22, 2.3.1.26 | ARE1 [YCR048W] or ARE2 [YNR019W] or DGA1 [YOR245C] | 22345606
diacylglycerol acyltransferase (1-16:1, 2-16:1, 3-18:0), ER membrane | stearoyl-CoA + diglyceride (1-16:1, 2-16:1) -> CoA + triglyceride (1-16:1, 2-16:1, 3-18:0) | endoplasmic reticulum membrane | 2.3.1.20, 2.3.1.22, 2.3.1.26 | ARE1 [YCR048W] or ARE2 [YNR019W] or DGA1 [YOR245C] | 22345606
diacylglycerol acyltransferase (1-16:1, 2-16:1, 3-18:1), ER membrane | oleoyl-CoA + diglyceride (1-16:1, 2-16:1) -> CoA + triglyceride (1-16:1, 2-16:1, 3-18:1) | endoplasmic reticulum membrane | 2.3.1.20, 2.3.1.22, 2.3.1.26 | ARE1 [YCR048W] or ARE2 [YNR019W] or DGA1 [YOR245C] | 22345606
1-acyl-sn-glycerol-3-phosphate acyltransferase (1-16:1, 2-18:1), ER membrane | oleoyl-CoA + 1-acyl-sn-glycerol 3-phosphate (16:1) -> CoA + phosphatidate (1-16:1, 2-18:1) | endoplasmic reticulum membrane | 2.3.1.23, 2.3.1.51 | SLC1 [YDL052C] or ALE1 [YOR175C] | 22345606
glycerol-3-phosphate acyltransferase (18:0), ER membrane | 2 H+ + stearoyl-CoA + glycerol 3-phosphate -> CoA + 1-acyl-sn-glycerol 3-phosphate (18:0) | endoplasmic reticulum membrane | 2.3.1.15, 2.3.1.42 | GPT2 [YKR067W] | 22345606
1-acyl-sn-glycerol-3-phosphate acyltransferase (1-18:0, 2-16:1), ER membrane | palmitoleoyl-CoA(4-) + 1-acyl-sn-glycerol 3-phosphate (18:0) -> CoA + phosphatidate (1-18:0, 2-16:1) | endoplasmic reticulum membrane | 2.3.1.23, 2.3.1.51 | ALE1 [YOR175C] | 22345606
1-acyl-sn-glycerol-3-phosphate acyltransferase (1-18:0, 2-18:1), ER membrane | oleoyl-CoA + 1-acyl-sn-glycerol 3-phosphate (18:0) -> CoA + phosphatidate (1-18:0, 2-18:1) | endoplasmic reticulum membrane | 2.3.1.23, 2.3.1.51 | SLC1 [YDL052C] or ALE1 [YOR175C] | 22345606
1-acyl-sn-glycerol-3-phosphate acyltransferase (1-18:1, 2-16:1), ER membrane | palmitoleoyl-CoA(4-) + 1-acyl-sn-glycerol 3-phosphate (18:1) -> CoA + phosphatidate (1-18:1, 2-16:1) | endoplasmic reticulum membrane | 2.3.1.23, 2.3.1.51 | ALE1 [YOR175C] | 22345606
1-acyl-sn-glycerol-3-phosphate acyltransferase (1-18:1, 2-18:1), ER membrane | oleoyl-CoA + 1-acyl-sn-glycerol 3-phosphate (18:1) -> CoA + phosphatidate (1-18:1, 2-18:1) | endoplasmic reticulum membrane | 2.3.1.23, 2.3.1.51 | SLC1 [YDL052C] or ALE1 [YOR175C] | 22345606
1-acyl-sn-glycerol-3-phosphate acyltransferase (1-16:0, 2-18:1), lipid particle | oleoyl-CoA + 1-acyl-sn-glycerol 3-phosphate (16:0) -> CoA + phosphatidate (1-16:0, 2-18:1) | lipid particle | 2.3.1.51, 3.1.1.3 | SLC1 [YDL052C] or TGL4 [YKR089C] or TGL5 [YOR081C] | 22345606
diacylglycerol acyltransferase (1-16:0, 2-16:1, 3-16:0), ER membrane | palmitoyl-CoA + diglyceride (1-16:0, 2-16:1) -> CoA + triglyceride (1-16:0, 2-16:1, 3-16:0) | endoplasmic reticulum membrane | 2.3.1.20, 2.3.1.22, 2.3.1.26 | ARE1 [YCR048W] or ARE2 [YNR019W] or DGA1 [YOR245C] | 22345606
diacylglycerol acyltransferase (1-16:0, 2-18:1, 3-16:0), ER membrane | palmitoyl-CoA + diglyceride (1-16:0, 2-18:1) -> CoA + triglyceride (1-16:0, 2-18:1, 3-16:0) | endoplasmic reticulum membrane | 2.3.1.20, 2.3.1.22, 2.3.1.26 | ARE1 [YCR048W] or ARE2 [YNR019W] or DGA1 [YOR245C] | 22345606
diacylglycerol acyltransferase (1-16:1, 2-18:1, 3-16:0), ER membrane | palmitoyl-CoA + diglyceride (1-16:1, 2-18:1) -> CoA + triglyceride (1-16:1, 2-18:1, 3-16:0) | endoplasmic reticulum membrane | 2.3.1.20, 2.3.1.22, 2.3.1.26 | ARE1 [YCR048W] or ARE2 [YNR019W] or DGA1 [YOR245C] | 22345606
diacylglycerol acyltransferase (1-18:0, 2-16:1, 3-16:0), ER membrane | palmitoyl-CoA + diglyceride (1-18:0, 2-16:1) -> CoA + triglyceride (1-18:0, 2-16:1, 3-16:0) | endoplasmic reticulum membrane | 2.3.1.20, 2.3.1.22, 2.3.1.26 | ARE1 [YCR048W] or ARE2 [YNR019W] or DGA1 [YOR245C] | 22345606
diacylglycerol acyltransferase (1-18:0, 2-18:1, 3-16:0), ER membrane | palmitoyl-CoA + diglyceride (1-18:0, 2-18:1) -> CoA + triglyceride (1-18:0, 2-18:1, 3-16:0) | endoplasmic reticulum membrane | 2.3.1.20, 2.3.1.22, 2.3.1.26 | ARE1 [YCR048W] or ARE2 [YNR019W] or DGA1 [YOR245C] | 22345606
diacylglycerol acyltransferase (1-18:1, 2-16:1, 3-16:0), ER membrane | palmitoyl-CoA + diglyceride (1-18:1, 2-16:1) -> CoA + triglyceride (1-18:1, 2-16:1, 3-16:0) | endoplasmic reticulum membrane | 2.3.1.20, 2.3.1.22, 2.3.1.26 | ARE1 [YCR048W] or ARE2 [YNR019W] or DGA1 [YOR245C] | 22345606
diacylglycerol acyltransferase (1-18:1, 2-18:1, 3-16:0), ER membrane | palmitoyl-CoA + diglyceride (1-18:1, 2-18:1) -> CoA + triglyceride (1-18:1, 2-18:1, 3-16:0) | endoplasmic reticulum membrane | 2.3.1.20, 2.3.1.22, 2.3.1.26 | ARE1 [YCR048W] or ARE2 [YNR019W] or DGA1 [YOR245C] | 22345606
diacylglycerol acyltransferase (1-16:0, 2-16:1, 3-16:1), ER membrane | palmitoleoyl-CoA(4-) + diglyceride (1-16:0, 2-16:1) -> CoA + triglyceride (1-16:0, 2-16:1, 3-16:1) | endoplasmic reticulum membrane | 2.3.1.20, 2.3.1.22, 2.3.1.26 | ARE1 [YCR048W] or ARE2 [YNR019W] or DGA1 [YOR245C] | 22345606
diacylglycerol acyltransferase (1-16:0, 2-18:1, 3-16:1), ER membrane | palmitoleoyl-CoA(4-) + diglyceride (1-16:0, 2-18:1) -> CoA + triglyceride (1-16:0, 2-18:1, 3-16:1) | endoplasmic reticulum membrane | 2.3.1.20, 2.3.1.22, 2.3.1.26 | ARE1 [YCR048W] or ARE2 [YNR019W] or DGA1 [YOR245C] | 22345606
diacylglycerol acyltransferase (1-16:1, 2-18:1, 3-16:1), ER membrane | palmitoleoyl-CoA(4-) + diglyceride (1-16:1, 2-18:1) -> CoA + triglyceride (1-16:1, 2-18:1, 3-16:1) | endoplasmic reticulum membrane | 2.3.1.20, 2.3.1.22, 2.3.1.26 | ARE1 [YCR048W] or ARE2 [YNR019W] or DGA1 [YOR245C] | 22345606
diacylglycerol acyltransferase (1-18:0, 2-16:1, 3-16:1), ER membrane | palmitoleoyl-CoA(4-) + diglyceride (1-18:0, 2-16:1) -> CoA + triglyceride (1-18:0, 2-16:1, 3-16:1) | endoplasmic reticulum membrane | 2.3.1.20, 2.3.1.22, 2.3.1.26 | ARE1 [YCR048W] or ARE2 [YNR019W] or DGA1 [YOR245C] | 22345606
diacylglycerol acyltransferase (1-18:0, 2-18:1, 3-16:1), ER membrane | palmitoleoyl-CoA(4-) + diglyceride (1-18:0, 2-18:1) -> CoA + triglyceride (1-18:0, 2-18:1, 3-16:1) | endoplasmic reticulum membrane | 2.3.1.20, 2.3.1.22, 2.3.1.26 | ARE1 [YCR048W] or ARE2 [YNR019W] or DGA1 [YOR245C] | 22345606
diacylglycerol acyltransferase (1-18:1, 2-16:1, 3-16:1), ER membrane | palmitoleoyl-CoA(4-) + diglyceride (1-18:1, 2-16:1) -> CoA + triglyceride (1-18:1, 2-16:1, 3-16:1) | endoplasmic reticulum membrane | 2.3.1.20, 2.3.1.22, 2.3.1.26 | ARE1 [YCR048W] or ARE2 [YNR019W] or DGA1 [YOR245C] | 22345606
diacylglycerol acyltransferase (1-18:1, 2-18:1, 3-16:1), ER membrane | palmitoleoyl-CoA(4-) + diglyceride (1-18:1, 2-18:1) -> CoA + triglyceride (1-18:1, 2-18:1, 3-16:1) | endoplasmic reticulum membrane | 2.3.1.20, 2.3.1.22, 2.3.1.26 | ARE1 [YCR048W] or ARE2 [YNR019W] or DGA1 [YOR245C] | 22345606
diacylglycerol acyltransferase (1-16:0, 2-16:1, 3-18:0), ER membrane | stearoyl-CoA + diglyceride (1-16:0, 2-16:1) -> CoA + triglyceride (1-16:0, 2-16:1, 3-18:0) | endoplasmic reticulum membrane | 2.3.1.20, 2.3.1.22, 2.3.1.26 | ARE1 [YCR048W] or ARE2 [YNR019W] or DGA1 [YOR245C] | 22345606
diacylglycerol acyltransferase (1-16:0, 2-18:1, 3-18:0), ER membrane | stearoyl-CoA + diglyceride (1-16:0, 2-18:1) -> CoA + triglyceride (1-16:0, 2-18:1, 3-18:0) | endoplasmic reticulum membrane | 2.3.1.20, 2.3.1.22, 2.3.1.26 | ARE1 [YCR048W] or ARE2 [YNR019W] or DGA1 [YOR245C] | 22345606
diacylglycerol acyltransferase (1-16:1, 2-18:1, 3-18:0), ER membrane | stearoyl-CoA + diglyceride (1-16:1, 2-18:1) -> CoA + triglyceride (1-16:1, 2-18:1, 3-18:0) | endoplasmic reticulum membrane | 2.3.1.20, 2.3.1.22, 2.3.1.26 | ARE1 [YCR048W] or ARE2 [YNR019W] or DGA1 [YOR245C] | 22345606
diacylglycerol acyltransferase (1-18:0, 2-16:1, 3-18:0), ER membrane | stearoyl-CoA + diglyceride (1-18:0, 2-16:1) -> CoA + triglyceride (1-18:0, 2-16:1, 3-18:0) | endoplasmic reticulum membrane | 2.3.1.20, 2.3.1.22, 2.3.1.26 | ARE1 [YCR048W] or ARE2 [YNR019W] or DGA1 [YOR245C] | 22345606
diacylglycerol acyltransferase (1-18:0, 2-18:1, 3-18:0), ER membrane | stearoyl-CoA + diglyceride (1-18:0, 2-18:1) -> CoA + triglyceride (1-18:0, 2-18:1, 3-18:0) | endoplasmic reticulum membrane | 2.3.1.20, 2.3.1.22, 2.3.1.26 | ARE1 [YCR048W] or ARE2 [YNR019W] or DGA1 [YOR245C] | 22345606
diacylglycerol acyltransferase (1-18:1, 2-16:1, 3-18:0), ER membrane | stearoyl-CoA + diglyceride (1-18:1, 2-16:1) -> CoA + triglyceride (1-18:1, 2-16:1, 3-18:0) | endoplasmic reticulum membrane | 2.3.1.20, 2.3.1.22, 2.3.1.26 | ARE1 [YCR048W] or ARE2 [YNR019W] or DGA1 [YOR245C] | 22345606
diacylglycerol acyltransferase (1-18:1, 2-18:1, 3-18:0), ER membrane | stearoyl-CoA + diglyceride (1-18:1, 2-18:1) -> CoA + triglyceride (1-18:1, 2-18:1, 3-18:0) | endoplasmic reticulum membrane | 2.3.1.20, 2.3.1.22, 2.3.1.26 | ARE1 [YCR048W] or ARE2 [YNR019W] or DGA1 [YOR245C] | 22345606
diacylglycerol acyltransferase (1-16:0, 2-16:1, 3-18:1), ER membrane | oleoyl-CoA + diglyceride (1-16:0, 2-16:1) -> CoA + triglyceride (1-16:0, 2-16:1, 3-18:1) | endoplasmic reticulum membrane | 2.3.1.20, 2.3.1.22, 2.3.1.26 | ARE1 [YCR048W] or ARE2 [YNR019W] or DGA1 [YOR245C] | 22345606
diacylglycerol acyltransferase (1-16:0, 2-18:1, 3-18:1), ER membrane | oleoyl-CoA + diglyceride (1-16:0, 2-18:1) -> CoA + triglyceride (1-16:0, 2-18:1, 3-18:1) | endoplasmic reticulum membrane | 2.3.1.20, 2.3.1.22, 2.3.1.26 | ARE1 [YCR048W] or ARE2 [YNR019W] or DGA1 [YOR245C] | 22345606
diacylglycerol acyltransferase (1-16:1, 2-18:1, 3-18:1), ER membrane | oleoyl-CoA + diglyceride (1-16:1, 2-18:1) -> CoA + triglyceride (1-16:1, 2-18:1, 3-18:1) | endoplasmic reticulum membrane | 2.3.1.20, 2.3.1.22, 2.3.1.26 | ARE1 [YCR048W] or ARE2 [YNR019W] or DGA1 [YOR245C] | 22345606
diacylglycerol acyltransferase (1-18:0, 2-16:1, 3-18:1), ER membrane | oleoyl-CoA + diglyceride (1-18:0, 2-16:1) -> CoA + triglyceride (1-18:0, 2-16:1, 3-18:1) | endoplasmic reticulum membrane | 2.3.1.20, 2.3.1.22, 2.3.1.26 | ARE1 [YCR048W] or ARE2 [YNR019W] or DGA1 [YOR245C] | 22345606
diacylglycerol acyltransferase (1-18:0, 2-18:1, 3-18:1), ER membrane | oleoyl-CoA + diglyceride (1-18:0, 2-18:1) -> CoA + triglyceride (1-18:0, 2-18:1, 3-18:1) | endoplasmic reticulum membrane | 2.3.1.20, 2.3.1.22, 2.3.1.26 | ARE1 [YCR048W] or ARE2 [YNR019W] or DGA1 [YOR245C] | 22345606
diacylglycerol acyltransferase (1-18:1, 2-16:1, 3-18:1), ER membrane | oleoyl-CoA + diglyceride (1-18:1, 2-16:1) -> CoA + triglyceride (1-18:1, 2-16:1, 3-18:1) | endoplasmic reticulum membrane | 2.3.1.20, 2.3.1.22, 2.3.1.26 | ARE1 [YCR048W] or ARE2 [YNR019W] or DGA1 [YOR245C] | 22345606
diacylglycerol acyltransferase (1-18:1, 2-18:1, 3-18:1), ER membrane | oleoyl-CoA + diglyceride (1-18:1, 2-18:1) -> CoA + triglyceride (1-18:1, 2-18:1, 3-18:1) | endoplasmic reticulum membrane | 2.3.1.20, 2.3.1.22, 2.3.1.26 | ARE1 [YCR048W] or ARE2 [YNR019W] or DGA1 [YOR245C] | 22345606
diacylglycerol acyltransferase (1-16:0, 2-16:1, 3-16:0), lipid particle | palmitoyl-CoA + diglyceride (1-16:0, 2-16:1) -> CoA + triglyceride (1-16:0, 2-16:1, 3-16:0) | lipid particle | 2.3.1.20, 2.3.1.22 | DGA1 [YOR245C] | 22345606
diacylglycerol acyltransferase (1-16:0, 2-18:1, 3-16:0), lipid particle | palmitoyl-CoA + diglyceride (1-16:0, 2-18:1) -> CoA + triglyceride (1-16:0, 2-18:1, 3-16:0) | lipid particle | 2.3.1.20, 2.3.1.22 | DGA1 [YOR245C] | 22345606
diacylglycerol acyltransferase (1-16:1, 2-16:1, 3-16:0), lipid particle | palmitoyl-CoA + diglyceride (1-16:1, 2-16:1) -> CoA + triglyceride (1-16:1, 2-16:1, 3-16:0) | lipid particle | 2.3.1.20, 2.3.1.22 | DGA1 [YOR245C] | 22345606
diacylglycerol acyltransferase (1-16:1, 2-18:1, 3-16:0), lipid particle | palmitoyl-CoA + diglyceride (1-16:1, 2-18:1) -> CoA + triglyceride (1-16:1, 2-18:1, 3-16:0) | lipid particle | 2.3.1.20, 2.3.1.22 | DGA1 [YOR245C] | 22345606
diacylglycerol acyltransferase (1-18:0, 2-16:1, 3-16:0), lipid particle | palmitoyl-CoA + diglyceride (1-18:0, 2-16:1) -> CoA + triglyceride (1-18:0, 2-16:1, 3-16:0) | lipid particle | 2.3.1.20, 2.3.1.22 | DGA1 [YOR245C] | 22345606
diacylglycerol acyltransferase (1-18:0, 2-18:1, 3-16:0), lipid particle | palmitoyl-CoA + diglyceride (1-18:0, 2-18:1) -> CoA + triglyceride (1-18:0, 2-18:1, 3-16:0) | lipid particle | 2.3.1.20, 2.3.1.22 | DGA1 [YOR245C] | 22345606
diacylglycerol acyltransferase (1-18:1, 2-16:1, 3-16:0), lipid particle | palmitoyl-CoA + diglyceride (1-18:1, 2-16:1) -> CoA + triglyceride (1-18:1, 2-16:1, 3-16:0) | lipid particle | 2.3.1.20, 2.3.1.22 | DGA1 [YOR245C] | 22345606
diacylglycerol acyltransferase (1-18:1, 2-18:1, 3-16:0), lipid particle | palmitoyl-CoA + diglyceride (1-18:1, 2-18:1) -> CoA + triglyceride (1-18:1, 2-18:1, 3-16:0) | lipid particle | 2.3.1.20, 2.3.1.22 | DGA1 [YOR245C] | 22345606
diacylglycerol acyltransferase (1-16:0, 2-16:1, 3-16:1), lipid particle | palmitoleoyl-CoA(4-) + diglyceride (1-16:0, 2-16:1) -> CoA + triglyceride (1-16:0, 2-16:1, 3-16:1) | lipid particle | 2.3.1.20, 2.3.1.22 | DGA1 [YOR245C] | 22345606
diacylglycerol acyltransferase (1-16:0, 2-18:1, 3-16:1), lipid particle | palmitoleoyl-CoA(4-) + diglyceride (1-16:0, 2-18:1) -> CoA + triglyceride (1-16:0, 2-18:1, 3-16:1) | lipid particle | 2.3.1.20, 2.3.1.22 | DGA1 [YOR245C] | 22345606
diacylglycerol acyltransferase (1-16:1, 2-16:1, 3-16:1), lipid particle | palmitoleoyl-CoA(4-) + diglyceride (1-16:1, 2-16:1) -> CoA + triglyceride (1-16:1, 2-16:1, 3-16:1) | lipid particle | 2.3.1.20, 2.3.1.22 | DGA1 [YOR245C] | 22345606
diacylglycerol acyltransferase (1-16:1, 2-18:1, 3-16:1), lipid particle | palmitoleoyl-CoA(4-) + diglyceride (1-16:1, 2-18:1) -> CoA + triglyceride (1-16:1, 2-18:1, 3-16:1) | lipid particle | 2.3.1.20, 2.3.1.22 | DGA1 [YOR245C] | 22345606
diacylglycerol acyltransferase (1-18:0, 2-16:1, 3-16:1), lipid particle | palmitoleoyl-CoA(4-) + diglyceride (1-18:0, 2-16:1) -> CoA + triglyceride (1-18:0, 2-16:1, 3-16:1) | lipid particle | 2.3.1.20, 2.3.1.22 | DGA1 [YOR245C] | 22345606
diacylglycerol acyltransferase (1-18:0, 2-18:1, 3-16:1), lipid particle | palmitoleoyl-CoA(4-) + diglyceride (1-18:0, 2-18:1) -> CoA + triglyceride (1-18:0, 2-18:1, 3-16:1) | lipid particle | 2.3.1.20, 2.3.1.22 | DGA1 [YOR245C] | 22345606
diacylglycerol acyltransferase (1-18:1, 2-16:1, 3-16:1), lipid particle | palmitoleoyl-CoA(4-) + diglyceride (1-18:1, 2-16:1) -> CoA + triglyceride (1-18:1, 2-16:1, 3-16:1) | lipid particle | 2.3.1.20, 2.3.1.22 | DGA1 [YOR245C] | 22345606
diacylglycerol acyltransferase (1-18:1, 2-18:1, 3-16:1), lipid particle | palmitoleoyl-CoA(4-) + diglyceride (1-18:1, 2-18:1) -> CoA + triglyceride (1-18:1, 2-18:1, 3-16:1) | lipid particle | 2.3.1.20, 2.3.1.22 | DGA1 [YOR245C] | 22345606
diacylglycerol acyltransferase (1-16:0, 2-16:1, 3-18:0), lipid particle | stearoyl-CoA + diglyceride (1-16:0, 2-16:1) -> CoA + triglyceride (1-16:0, 2-16:1, 3-18:0) | lipid particle | 2.3.1.20, 2.3.1.22 | DGA1 [YOR245C] | 22345606
diacylglycerol acyltransferase (1-16:0, 2-18:1, 3-18:0), lipid particle | stearoyl-CoA + diglyceride (1-16:0, 2-18:1) -> CoA + triglyceride (1-16:0, 2-18:1, 3-18:0) | lipid particle | 2.3.1.20, 2.3.1.22 | DGA1 [YOR245C] | 22345606
diacylglycerol acyltransferase (1-16:1, 2-16:1, 3-18:0), lipid particle | stearoyl-CoA + diglyceride (1-16:1, 2-16:1) -> CoA + triglyceride (1-16:1, 2-16:1, 3-18:0) | lipid particle | 2.3.1.20, 2.3.1.22 | DGA1 [YOR245C] | 22345606
diacylglycerol acyltransferase (1-16:1, 2-18:1, 3-18:0), lipid particle | stearoyl-CoA + diglyceride (1-16:1, 2-18:1) -> CoA + triglyceride (1-16:1, 2-18:1, 3-18:0) | lipid particle | 2.3.1.20, 2.3.1.22 | DGA1 [YOR245C] | 22345606
diacylglycerol acyltransferase (1-18:0, 2-16:1, 3-18:0), lipid particle | stearoyl-CoA + diglyceride (1-18:0, 2-16:1) -> CoA + triglyceride (1-18:0, 2-16:1, 3-18:0) | lipid particle | 2.3.1.20, 2.3.1.22 | DGA1 [YOR245C] | 22345606
diacylglycerol acyltransferase (1-18:0, 2-18:1, 3-18:0), lipid particle | stearoyl-CoA + diglyceride (1-18:0, 2-18:1) -> CoA + triglyceride (1-18:0, 2-18:1, 3-18:0) | lipid particle | 2.3.1.20, 2.3.1.22 | DGA1 [YOR245C] | 22345606
diacylglycerol acyltransferase (1-18:1, 2-16:1, 3-18:0), lipid particle | stearoyl-CoA + diglyceride (1-18:1, 2-16:1) -> CoA + triglyceride (1-18:1, 2-16:1, 3-18:0) | lipid particle | 2.3.1.20, 2.3.1.22 | DGA1 [YOR245C] | 22345606
diacylglycerol acyltransferase (1-18:1, 2-18:1, 3-18:0), lipid particle | stearoyl-CoA + diglyceride (1-18:1, 2-18:1) -> CoA + triglyceride (1-18:1, 2-18:1, 3-18:0) | lipid particle | 2.3.1.20, 2.3.1.22 | DGA1 [YOR245C] | 22345606
diacylglycerol acyltransferase (1-16:0, 2-16:1, 3-18:1), lipid particle | oleoyl-CoA + diglyceride (1-16:0, 2-16:1) -> CoA + triglyceride (1-16:0, 2-16:1, 3-18:1) | lipid particle | 2.3.1.20, 2.3.1.22 | DGA1 [YOR245C] | 22345606
diacylglycerol acyltransferase (1-16:0, 2-18:1, 3-18:1), lipid particle | oleoyl-CoA + diglyceride (1-16:0, 2-18:1) -> CoA + triglyceride (1-16:0, 2-18:1, 3-18:1) | lipid particle | 2.3.1.20, 2.3.1.22 | DGA1 [YOR245C] | 22345606
diacylglycerol acyltransferase (1-16:1, 2-16:1, 3-18:1), lipid particle | oleoyl-CoA + diglyceride (1-16:1, 2-16:1) -> CoA + triglyceride (1-16:1, 2-16:1, 3-18:1) | lipid particle | 2.3.1.20, 2.3.1.22 | DGA1 [YOR245C] | 22345606
diacylglycerol acyltransferase (1-16:1, 2-18:1, 3-18:1), lipid particle | oleoyl-CoA + diglyceride (1-16:1, 2-18:1) -> CoA + triglyceride (1-16:1, 2-18:1, 3-18:1) | lipid particle | 2.3.1.20, 2.3.1.22 | DGA1 [YOR245C] | 22345606
diacylglycerol acyltransferase (1-18:0, 2-16:1, 3-18:1), lipid particle | oleoyl-CoA + diglyceride (1-18:0, 2-16:1) -> CoA + triglyceride (1-18:0, 2-16:1, 3-18:1) | lipid particle | 2.3.1.20, 2.3.1.22 | DGA1 [YOR245C] | 22345606
diacylglycerol acyltransferase (1-18:0, 2-18:1, 3-18:1), lipid particle | oleoyl-CoA + diglyceride (1-18:0, 2-18:1) -> CoA + triglyceride (1-18:0, 2-18:1, 3-18:1) | lipid particle | 2.3.1.20, 2.3.1.22 | DGA1 [YOR245C] | 22345606
diacylglycerol acyltransferase (1-18:1, 2-16:1, 3-18:1), lipid particle | oleoyl-CoA + diglyceride (1-18:1, 2-16:1) -> CoA + triglyceride (1-18:1, 2-16:1, 3-18:1) | lipid particle | 2.3.1.20, 2.3.1.22 | DGA1 [YOR245C] | 22345606
diacylglycerol acyltransferase (1-18:1, 2-18:1, 3-18:1), lipid particle | oleoyl-CoA + diglyceride (1-18:1, 2-18:1) -> CoA + triglyceride (1-18:1, 2-18:1, 3-18:1) | lipid particle | 2.3.1.20, 2.3.1.22 | DGA1 [YOR245C] | 22345606
PA kinase (1-16:0, 2-16:1), Golgi membrane | phosphatidate (1-16:0, 2-16:1) + H+ + ATP <-> ADP + 1,2-diacylglycerol 3-diphosphate (1-16:0, 2-16:1) | Golgi membrane | - | - | -
PA kinase (1-16:1, 2-16:1), Golgi membrane | phosphatidate (1-16:1, 2-16:1) + H+ + ATP <-> ADP + 1,2-diacylglycerol 3-diphosphate (1-16:1, 2-16:1) | Golgi membrane | - | - | -
PA kinase (1-18:0, 2-16:1), Golgi membrane | phosphatidate (1-18:0, 2-16:1) + H+ + ATP <-> ADP + 1,2-diacylglycerol 3-diphosphate (1-18:0, 2-16:1) | Golgi membrane | - | - | -
PA kinase (1-18:1, 2-16:1), Golgi membrane | phosphatidate (1-18:1, 2-16:1) + H+ + ATP <-> ADP + 1,2-diacylglycerol 3-diphosphate (1-18:1, 2-16:1) | Golgi membrane | - | - | -
PA kinase (1-16:0, 2-18:1), Golgi membrane | phosphatidate (1-16:0, 2-18:1) + H+ + ATP <-> ADP + 1,2-diacylglycerol 3-diphosphate (1-16:0, 2-18:1) | Golgi membrane | - | - | -
PA kinase (1-16:1, 2-18:1), Golgi membrane | phosphatidate (1-16:1, 2-18:1) + H+ + ATP <-> ADP + 1,2-diacylglycerol 3-diphosphate (1-16:1, 2-18:1) | Golgi membrane | - | - | -
PA kinase (1-18:0, 2-18:1), Golgi membrane | phosphatidate (1-18:0, 2-18:1) + H+ + ATP <-> ADP + 1,2-diacylglycerol 3-diphosphate (1-18:0, 2-18:1) | Golgi membrane | - | - | -
PA kinase (1-18:1, 2-18:1), Golgi membrane | phosphatidate (1-18:1, 2-18:1) + H+ + ATP <-> ADP + 1,2-diacylglycerol 3-diphosphate (1-18:1, 2-18:1) | Golgi membrane | - | - | -
PA kinase (1-16:0, 2-16:1), vacuolar membrane | phosphatidate (1-16:0, 2-16:1) + H+ + ATP <-> ADP + 1,2-diacylglycerol 3-diphosphate (1-16:0, 2-16:1) | vacuolar membrane | - | - | -
PA kinase (1-16:1, 2-16:1), vacuolar membrane | phosphatidate (1-16:1, 2-16:1) + H+ + ATP <-> ADP + 1,2-diacylglycerol 3-diphosphate (1-16:1, 2-16:1) | vacuolar membrane | - | - | -
PA kinase (1-18:0, 2-16:1), vacuolar membrane | phosphatidate (1-18:0, 2-16:1) + H+ + ATP <-> ADP + 1,2-diacylglycerol 3-diphosphate (1-18:0, 2-16:1) | vacuolar membrane | - | - | -
PA kinase (1-18:1, 2-16:1), vacuolar membrane | phosphatidate (1-18:1, 2-16:1) + H+ + ATP <-> ADP + 1,2-diacylglycerol 3-diphosphate (1-18:1, 2-16:1) | vacuolar membrane | - | - | -
PA kinase (1-16:0, 2-18:1), vacuolar membrane | phosphatidate (1-16:0, 2-18:1) + H+ + ATP <-> ADP + 1,2-diacylglycerol 3-diphosphate (1-16:0, 2-18:1) | vacuolar membrane | - | - | -
PA kinase (1-16:1, 2-18:1), vacuolar membrane | phosphatidate (1-16:1, 2-18:1) + H+ + ATP <-> ADP + 1,2-diacylglycerol 3-diphosphate (1-16:1, 2-18:1) | vacuolar membrane | - | - | -
PA kinase (1-18:0, 2-18:1), vacuolar membrane | phosphatidate (1-18:0, 2-18:1) + H+ + ATP <-> ADP + 1,2-diacylglycerol 3-diphosphate (1-18:0, 2-18:1) | vacuolar membrane | - | - | -
PA kinase (1-18:1, 2-18:1), vacuolar membrane | phosphatidate (1-18:1, 2-18:1) + H+ + ATP <-> ADP + 1,2-diacylglycerol 3-diphosphate (1-18:1, 2-18:1) | vacuolar membrane | - | - | -
Glycerol-2-phosphate phosphohydrolase | H2O + glycerol 2-phosphate(2-) -> glycerol + phosphate | cytoplasm | 3.1.3.19 | - | -
glycerol-1-phosphate phosphohydrolase | H2O + glycerol 1-phosphate -> glycerol + phosphate | cytoplasm | - | GPP1 [YIL053W] or GPP2 [YER062C] | -

Genes: GPP2, GPP1, SCT1, GPT2, ALE1, SLC1, TGL4, TGL5, PAH1, ARE1, ARE2, DGA1

Subsystem: Glycerolipid metabolism